Aminobenzoate degradation in Propionibacterium acidipropionici (strain ATCC 4875 / DSM 20272 / JCM 6432 / NBRC 12425 / NCIMB 8070)
Subsystem of Path2Models BMID000000142179, a genome-scale metabolic model of Propionibacterium acidipropionici (strain ATCC 4875 / DSM 20272 / JCM 6432 / NBRC 12425 / NCIMB 8070). It holds 5 reactions and 4 genes.
The model assigns no subsystems; reactions are grouped by the KEGG pathway of their KEGG reaction, so a group may be only a fragment of its pathway. Arrows are two-way because the pipeline did not curate directions.

- H2O + crotonoyl-CoA(4-) <=> (S)-3-hydroxybutanoyl-CoA(4-) in the intracellular. (S)-3-Hydroxybutanoyl-CoA hydro-lyase (EC 4.2.1.-, 4.2.1.116, 4.2.1.17, 4.2.1.55), encoded by PACID_26100.
- 3 H(+) + NADH(2-) + anthranilate + dioxygen <=> CO(2) + NH4(+) + catechol + NAD(+) in the intracellular. Anthranilate,NADH:oxygen oxidoreductase (1,2-hydroxylating, deaminating, decarboxylating) (EC 1.14.12.1), encoded by PACID_22490.
- 3 H(+) + anthranilate + dioxygen + NADPH <=> CO(2) + NH4(+) + catechol + NADP(+) in the intracellular. Anthranilate,NADPH:oxygen oxidoreductase (1,2-hydroxylating, deaminating, decarboxylating) (EC 1.14.12.1), encoded by PACID_22490.
- H2O + benzamide <=> NH4(+) + benzoate in the intracellular. Acylamide aminohydrolase (EC 3.5.1.13, 3.5.1.4, 3.5.5.1), encoded by PACID_06830.
- H2O + Benzoyl phosphate <=> 2 H(+) + benzoate + phosphate in the intracellular. Benzoyl phosphate phosphohydrolase (EC 3.6.1.7), encoded by PACID_02140.